3-hydroxypropanoate cycle in an organism or community that the file does not name
Subsystem of Cecum.out.p_ctg.gfa.seq.fa.len.linear.fa.bin.510 (ParkinsonLab/ChickenGIT_modeling), a genome-scale metabolic model of an organism or community that the file does not name. It holds 3 reactions and 3 genes.

1. Acetyl-CoA carbon-dioxide ligase, EC 2.1.3.15
   Acetyl-CoA + carboxybiotin => Malonyl-CoA + BIOT  (cytosol)
   Genes: sequence_2_485419_486228 and sequence_2_486352_487128

2. biotin-carboxyl-carrier-protein:carbon-dioxide ligase (ADP-forming), EC 6.3.4.14
   ATP + H2CO3 + Holo-[carboxylase] => Phosphate + H+ + ADP + Carboxybiotin-carboxyl-carrier protein  (cytosol)
   Genes: sequence_1_259203_257863

3. Acetyl-CoA:carbon-dioxide ligase (ADP-forming), EC 2.1.3.15
   Acetyl-CoA + Carboxybiotin-carboxyl-carrier protein => Malonyl-CoA + Holo-[carboxylase]  (cytosol)
   Genes: sequence_2_485419_486228 and sequence_2_486352_487128